Transport, periplasmatic in Escherichia coli KTE230 (part 4 of 6)
Subsystem of AGORA2 Escherichia coli KTE230, a genome-scale metabolic model of Escherichia coli KTE230, version 2.01. It holds 1140 reactions.

567. sn-Glycerol 3-phosphate transport via ABC system, periplasmatic (GLYC3Pabcpp), EC 3.6.3.20
   ATP [cytosol] + Glycerol 3-phosphate [periplasm] + H2O [cytosol] → ADP [cytosol] + Glycerol 3-phosphate [cytosol] + H+ [cytosol] + phosphate [cytosol]

568. glycerol-3-phosphate transport in via proton symport irreversible, periplasmatic (GLYC3Ptipp)
   Glycerol 3-phosphate [periplasm] + H+ [periplasm] → Glycerol 3-phosphate [cytosol] + H+ [cytosol]

569. glycolate diffusion extracellular to periplasm (GLYCLTtex)
   glycolate [extracellular space] ⇌ glycolate [periplasm]

570. glycolate transport via proton symport, reversible, periplasmatic (GLYCLTt2rpp)
   glycolate [periplasm] + H+ [periplasm] ⇌ glycolate [cytosol] + H+ [cytosol]

571. Gly-Cys diffusion extracellular to periplasm (GLYCYStex)
   Gly-Cys [extracellular space] ⇌ Gly-Cys [periplasm]

572. Gly-Cys ABC transporter, periplasmatic (GLYCYSabcpp)
   ATP [cytosol] + Gly-Cys [periplasm] + H2O [cytosol] → ADP [cytosol] + Gly-Cys [cytosol] + H+ [cytosol] + phosphate [cytosol]

573. Glycerol diffusion extracellular to periplasm (GLYCtex)
   Glycerol [extracellular space] ⇌ Glycerol [periplasm]

574. Glycerol Transport via Channel, periplasmatic (GLYCtpp)
   Glycerol [cytosol] ⇌ Glycerol [periplasm]

575. Glycyl-L-glutamine diffusion extracellular to periplasm (GLYGLNtex)
   Glycyl-L-glutamine [extracellular space] ⇌ Glycyl-L-glutamine [periplasm]

576. Glycyl-L-glutamine transport via ABC system, periplasmatic (GLYGLNabcpp)
   ATP [cytosol] + Glycyl-L-glutamine [periplasm] + H2O [cytosol] → ADP [cytosol] + Glycyl-L-glutamine [cytosol] + H+ [cytosol] + phosphate [cytosol]

577. Glycyl-L-glutamate diffusion extracellular to periplasm (GLYGLUtex)
   Glycyl-L-glutamate [extracellular space] ⇌ Glycyl-L-glutamate [periplasm]

578. Glycyl-L-glutamate transport via ABC system, periplasmatic (GLYGLUabcpp)
   ATP [cytosol] + Glycyl-L-glutamate [periplasm] + H2O [cytosol] → ADP [cytosol] + Glycyl-L-glutamate [cytosol] + H+ [cytosol] + phosphate [cytosol]

579. Glycylleucine diffusion extracellular to periplasm (GLYLEUtex)
   Glycylleucine [extracellular space] ⇌ Glycylleucine [periplasm]

580. Transport of Glycylleucine by the Apical Pept1 Amino Acid Transporters, periplasmatic (GLYLEUPEPT1tcpp)
   Glycylleucine [periplasm] + H+ [periplasm] → Glycylleucine [cytosol] + H+ [cytosol]

581. Glycyl-L-methionine diffusion extracellular to periplasm (GLYMETtex)
   Glycyl-L-methionine [extracellular space] ⇌ Glycyl-L-methionine [periplasm]

582. Glycyl-L-methionine transport via ABC system, periplasmatic (GLYMETabcpp)
   ATP [cytosol] + Glycyl-L-methionine [periplasm] + H2O [cytosol] → ADP [cytosol] + Glycyl-L-methionine [cytosol] + H+ [cytosol] + phosphate [cytosol]

583. Glycylphenylalanine diffusion extracellular to periplasm (GLYPHEtex)
   Glycylphenylalanine [extracellular space] ⇌ Glycylphenylalanine [periplasm]

584. Glycyl-L-phenylalanine transport via ABC system, periplasmatic (GLYPHEabcpp)
   ATP [cytosol] + Glycylphenylalanine [periplasm] + H2O [cytosol] → ADP [cytosol] + Glycylphenylalanine [cytosol] + H+ [cytosol] + phosphate [cytosol]

585. Glycylproline diffusion extracellular to periplasm (GLYPROtex)
   Glycylproline [extracellular space] ⇌ Glycylproline [periplasm]

586. Glycyl-L-proline transport via ABC system, periplasmatic (GLYPROabcpp)
   ATP [cytosol] + Glycylproline [periplasm] + H2O [cytosol] → ADP [cytosol] + Glycylproline [cytosol] + H+ [cytosol] + phosphate [cytosol]

587. Glycyl-L-tyrosine diffusion extracellular to periplasm (GLYTYRtex)
   Glycyl-L-tyrosine [extracellular space] ⇌ Glycyl-L-tyrosine [periplasm]

588. Glycyl-L-tyrosine transport via ABC system, periplasmatic (GLYTYRabcpp)
   ATP [cytosol] + Glycyl-L-tyrosine [periplasm] + H2O [cytosol] → ADP [cytosol] + Glycyl-L-tyrosine [cytosol] + H+ [cytosol] + phosphate [cytosol]

589. Glycine diffusion extracellular to periplasm (GLYtex)
   Glycine [extracellular space] ⇌ Glycine [periplasm]

590. Glycine Reversible Transport via Proton Symport, periplasmatic (GLYt2rpp)
   Glycine [periplasm] + H+ [periplasm] ⇌ Glycine [cytosol] + H+ [cytosol]

591. Gemfibrozil 1-O-Beta-Glucuronide diffusion extracellular to periplasm (GMFL_GLCtex)
   Gemfibrozil 1-O-Beta-Glucuronide [extracellular space] ⇌ Gemfibrozil 1-O-Beta-Glucuronide [periplasm]

592. Glucuronate transport in via proton symport Gemfibrozil 1-O-Beta-Glucuronide, periplasmatic (GMFL_GLCt2pp)
   Gemfibrozil 1-O-Beta-Glucuronide [periplasm] + H+ [periplasm] → Gemfibrozil 1-O-Beta-Glucuronide [cytosol] + H+ [cytosol]

593. M3 Glucuronide diffusion extracellular to periplasm (GMFL_MIII_GLCtex)
   M3 Glucuronide [extracellular space] ⇌ M3 Glucuronide [periplasm]

594. Glucuronate transport in via proton symport M3 Glucuronide, periplasmatic (GMFL_MIII_GLCt2pp)
   M3 Glucuronide [periplasm] + H+ [periplasm] → M3 Glucuronide [cytosol] + H+ [cytosol]

595. beta-glucuronidase reaction product export Gemfibrozil M3 (Benzoic Acid Metabolite), periplasmatic (GMFL_MIIItepp)
   Gemfibrozil M3 (Benzoic Acid Metabolite) [cytosol] → Gemfibrozil M3 (Benzoic Acid Metabolite) [periplasm]

596. Gemfibrozil M3 (Benzoic Acid Metabolite) diffusion extracellular to periplasm (GMFL_MIIItex)
   Gemfibrozil M3 (Benzoic Acid Metabolite) [extracellular space] ⇌ Gemfibrozil M3 (Benzoic Acid Metabolite) [periplasm]

597. M2 Glucuronide diffusion extracellular to periplasm (GMFL_MII_GLCtex)
   M2 Glucuronide [extracellular space] ⇌ M2 Glucuronide [periplasm]

598. Glucuronate transport in via proton symport M2 Glucuronide, periplasmatic (GMFL_MII_GLCt2pp)
   M2 Glucuronide [periplasm] + H+ [periplasm] → M2 Glucuronide [cytosol] + H+ [cytosol]

599. beta-glucuronidase reaction product export Gemfibrozil M2 (Benzyl Alcohol Metabolite), periplasmatic (GMFL_MIItepp)
   Gemfibrozil M2 (Benzyl Alcohol Metabolite) [cytosol] → Gemfibrozil M2 (Benzyl Alcohol Metabolite) [periplasm]

600. Gemfibrozil M2 (Benzyl Alcohol Metabolite) diffusion extracellular to periplasm (GMFL_MIItex)
   Gemfibrozil M2 (Benzyl Alcohol Metabolite) [extracellular space] ⇌ Gemfibrozil M2 (Benzyl Alcohol Metabolite) [periplasm]

601. M1 Glucuronide diffusion extracellular to periplasm (GMFL_MI_GLCtex)
   M1 Glucuronide [extracellular space] ⇌ M1 Glucuronide [periplasm]

602. Glucuronate transport in via proton symport M1 Glucuronide, periplasmatic (GMFL_MI_GLCt2pp)
   M1 Glucuronide [periplasm] + H+ [periplasm] → M1 Glucuronide [cytosol] + H+ [cytosol]

603. beta-glucuronidase reaction product export Gemfibrozil M1 (4-Ring Hydroxylated Metabolite), periplasmatic (GMFL_MItepp)
   Gemfibrozil M1 (4-Ring Hydroxylated Metabolite) [cytosol] → Gemfibrozil M1 (4-Ring Hydroxylated Metabolite) [periplasm]

604. Gemfibrozil M1 (4-Ring Hydroxylated Metabolite) diffusion extracellular to periplasm (GMFL_MItex)
   Gemfibrozil M1 (4-Ring Hydroxylated Metabolite) [extracellular space] ⇌ Gemfibrozil M1 (4-Ring Hydroxylated Metabolite) [periplasm]

605. beta-glucuronidase reaction product export Gemfibrozil, periplasmatic (GMFLtepp)
   Gemfibrozil [cytosol] → Gemfibrozil [periplasm]

606. Gemfibrozil diffusion extracellular to periplasm (GMFLtex)
   Gemfibrozil [extracellular space] ⇌ Gemfibrozil [periplasm]

607. Guanosine diffusion extracellular to periplasm (GSNtex)
   Guanosine [extracellular space] ⇌ Guanosine [periplasm]

608. Guanosine Transport in via Proton Symport Reversible, periplasmatic (GSNt2rpp)
   Guanosine [periplasm] + H+ [periplasm] ⇌ Guanosine [cytosol] + H+ [cytosol]

609. glucuronide-thiomethyl-acetaminophen conjugate diffusion extracellular to periplasm (GTACMPtex)
   glucuronide-thiomethyl-acetaminophen conjugate [extracellular space] ⇌ glucuronide-thiomethyl-acetaminophen conjugate [periplasm]

610. Glucuronate transport in via proton symport glucuronide-thiomethyl-acetaminophen conjugate, periplasmatic (GTACMPt2pp)
   glucuronide-thiomethyl-acetaminophen conjugate [periplasm] + H+ [periplasm] → glucuronide-thiomethyl-acetaminophen conjugate [cytosol] + H+ [cytosol]

611. Water diffusion extracellular to periplasm (H2Otex)
   H2O [extracellular space] ⇌ H2O [periplasm]

612. H2O Transport via Diffusion, periplasmatic (H2Otpp)
   H2O [periplasm] ⇌ H2O [cytosol]

613. hydrogen transport, periplasmatic (H2tdpp)
   Hydrogen [cytosol] ⇌ Hydrogen [periplasm]

614. Hydrogen diffusion extracellular to periplasm (H2tex)
   Hydrogen [extracellular space] ⇌ Hydrogen [periplasm]

615. Hexadecanoate (n-C16:0) diffusion extracellular to periplasm (HDCAtex)
   Hexadecanoate (n-C16:0) [extracellular space] ⇌ Hexadecanoate (n-C16:0) [periplasm]

616. Hexadecanoate transport via proton symport, periplasmatic (HDCAt2pp)
   H+ [periplasm] + Hexadecanoate (n-C16:0) [periplasm] → H+ [cytosol] + Hexadecanoate (n-C16:0) [cytosol]

617. hexanesulfonate diffusion extracellular to periplasm (HEXStex)
   hexanesulfonate [extracellular space] ⇌ hexanesulfonate [periplasm]

618. hexanesulfonate transport via ABC system, periplasmatic (HEXSabcpp)
   ATP [cytosol] + H2O [cytosol] + hexanesulfonate [periplasm] → ADP [cytosol] + H+ [cytosol] + hexanesulfonate [cytosol] + phosphate [cytosol]

619. Mercury (Hg+2) ABC transporter, periplasmatic (HG2abcpp)
   ATP [cytosol] + H2O [cytosol] + Hg2+ [cytosol] → ADP [cytosol] + H+ [cytosol] + Hg2+ [periplasm] + phosphate [cytosol]

620. Hg2+ diffusion extracellular to periplasm (HG2tex)
   Hg2+ [extracellular space] ⇌ Hg2+ [periplasm]

621. L-histidine diffusion extracellular to periplasm (HIS_Ltex)
   L-histidine [extracellular space] ⇌ L-histidine [periplasm]

622. Transport of L-Histidine by Y+ Transporter, periplasmatic (HISCAT1pp)
   L-histidine [cytosol] ⇌ L-histidine [periplasm]

623. L-histidine transport via ABC system, periplasmatic (HISabcpp), EC 3.6.3.21
   ATP [cytosol] + H2O [cytosol] + L-histidine [periplasm] → ADP [cytosol] + H+ [cytosol] + L-histidine [cytosol] + phosphate [cytosol]

624. L histidine transport in via proton symport, periplasmatic (HISt2pp)
   H+ [periplasm] + L-histidine [periplasm] → H+ [cytosol] + L-histidine [cytosol]

625. Hesperetin 3,7-Diglucuronide diffusion extracellular to periplasm (HST_37_DIGLCtex)
   Hesperetin 3,7-Diglucuronide [extracellular space] ⇌ Hesperetin 3,7-Diglucuronide [periplasm]

626. Glucuronate transport in via proton symport Hesperetin 3 7-Diglucuronide, periplasmatic (HST_37_DIGLCt2pp)
   H+ [periplasm] + Hesperetin 3,7-Diglucuronide [periplasm] → H+ [cytosol] + Hesperetin 3,7-Diglucuronide [cytosol]

627. Hesperetin 3-O-Glucuronide 7-Sulfate diffusion extracellular to periplasm (HST_3GLC_7Stex)
   Hesperetin 3-O-Glucuronide 7-Sulfate [extracellular space] ⇌ Hesperetin 3-O-Glucuronide 7-Sulfate [periplasm]

628. Glucuronate transport in via proton symport Hesperetin 3-O-Glucuronide 7-Sulfate, periplasmatic (HST_3GLC_7St2pp)
   H+ [periplasm] + Hesperetin 3-O-Glucuronide 7-Sulfate [periplasm] → H+ [cytosol] + Hesperetin 3-O-Glucuronide 7-Sulfate [cytosol]

629. Hesperetin 3-O-Glucuronide (Aglycone Of Hesperidin) diffusion extracellular to periplasm (HST_3_GLCtex)
   Hesperetin 3-O-Glucuronide (Aglycone Of Hesperidin) [extracellular space] ⇌ Hesperetin 3-O-Glucuronide (Aglycone Of Hesperidin) [periplasm]

630. Glucuronate transport in via proton symport Hesperetin 3-O-Glucuronide (Aglycone Of Hesperidin), periplasmatic (HST_3_GLCt2pp)
   H+ [periplasm] + Hesperetin 3-O-Glucuronide (Aglycone Of Hesperidin) [periplasm] → H+ [cytosol] + Hesperetin 3-O-Glucuronide (Aglycone Of Hesperidin) [cytosol]

631. beta-glucuronidase reaction product export Hesperetin 3-O-Glucuronide (Aglycone Of Hesperidin), periplasmatic (HST_3_GLCtepp)
   Hesperetin 3-O-Glucuronide (Aglycone Of Hesperidin) [cytosol] → Hesperetin 3-O-Glucuronide (Aglycone Of Hesperidin) [periplasm]

632. beta-glucuronidase reaction product export Hesperetin 3-O-Sulfate, periplasmatic (HST_3_Stepp)
   Hesperetin 3-O-Sulfate [cytosol] → Hesperetin 3-O-Sulfate [periplasm]

633. Hesperetin 3-O-Sulfate diffusion extracellular to periplasm (HST_3_Stex)
   Hesperetin 3-O-Sulfate [extracellular space] ⇌ Hesperetin 3-O-Sulfate [periplasm]

634. Hesperetin 7-O-Glucuronide 3-Sulfate diffusion extracellular to periplasm (HST_7GLC_3Stex)
   Hesperetin 7-O-Glucuronide 3-Sulfate [extracellular space] ⇌ Hesperetin 7-O-Glucuronide 3-Sulfate [periplasm]

635. Glucuronate transport in via proton symport Hesperetin 7-O-Glucuronide 3-Sulfate, periplasmatic (HST_7GLC_3St2pp)
   H+ [periplasm] + Hesperetin 7-O-Glucuronide 3-Sulfate [periplasm] → H+ [cytosol] + Hesperetin 7-O-Glucuronide 3-Sulfate [cytosol]

636. Hesperetin 7-O-Glucuronide (Aglycone Of Hesperidin) diffusion extracellular to periplasm (HST_7_GLCtex)
   Hesperetin 7-O-Glucuronide (Aglycone Of Hesperidin) [extracellular space] ⇌ Hesperetin 7-O-Glucuronide (Aglycone Of Hesperidin) [periplasm]

637. Glucuronate transport in via proton symport Hesperetin 7-O-Glucuronide (Aglycone Of Hesperidin), periplasmatic (HST_7_GLCt2pp)
   H+ [periplasm] + Hesperetin 7-O-Glucuronide (Aglycone Of Hesperidin) [periplasm] → H+ [cytosol] + Hesperetin 7-O-Glucuronide (Aglycone Of Hesperidin) [cytosol]

638. beta-glucuronidase reaction product export Hesperetin 7-O-Glucuronide (Aglycone Of Hesperidin), periplasmatic (HST_7_GLCtepp)
   Hesperetin 7-O-Glucuronide (Aglycone Of Hesperidin) [cytosol] → Hesperetin 7-O-Glucuronide (Aglycone Of Hesperidin) [periplasm]

639. beta-glucuronidase reaction product export Hesperetin 7-O-Sulfate, periplasmatic (HST_7_Stepp)
   Hesperetin 7-O-Sulfate [cytosol] → Hesperetin 7-O-Sulfate [periplasm]

640. Hesperetin 7-O-Sulfate diffusion extracellular to periplasm (HST_7_Stex)
   Hesperetin 7-O-Sulfate [extracellular space] ⇌ Hesperetin 7-O-Sulfate [periplasm]

641. beta-glucuronidase reaction product export Hesperetin, periplasmatic (HSTtepp)
   Hesperetin [cytosol] → Hesperetin [periplasm]

642. Hesperetin diffusion extracellular to periplasm (HSTtex)
   Hesperetin [extracellular space] ⇌ Hesperetin [periplasm]

643. Hypoxanthine diffusion extracellular to periplasm (HXANtex)
   Hypoxanthine [extracellular space] ⇌ Hypoxanthine [periplasm]

644. Hypoxanthine transport irreversible, periplasmatic (HYXNtipp)
   Hypoxanthine [periplasm] → Hypoxanthine [cytosol]

645. proton diffusion extracellular to periplasm (Htex)
   H+ [extracellular space] ⇌ H+ [periplasm]

646. ibuprofen acyl glucuronide diffusion extracellular to periplasm (IBUPGLUCtex)
   ibuprofen acyl glucuronide [extracellular space] ⇌ ibuprofen acyl glucuronide [periplasm]

647. Glucuronate transport in via proton symport ibuprofen acyl glucuronide, periplasmatic (IBUPGLUCt2pp)
   H+ [periplasm] + ibuprofen acyl glucuronide [periplasm] → H+ [cytosol] + ibuprofen acyl glucuronide [cytosol]

648. beta-glucuronidase reaction product export ibuprofen-S, periplasmatic (IBUP_Stepp)
   ibuprofen-S [cytosol] → ibuprofen-S [periplasm]

649. ibuprofen-S diffusion extracellular to periplasm (IBUP_Stex)
   ibuprofen-S [extracellular space] ⇌ ibuprofen-S [periplasm]

650. L-Idonate diffusion extracellular to periplasm (IDON_Ltex)
   L-Idonate [extracellular space] ⇌ L-Idonate [periplasm]

651. L-idonate transport via proton symport, reversible, periplasmatic (IDONt2rpp), EC 3.6.3
   H+ [periplasm] + L-Idonate [periplasm] ⇌ H+ [cytosol] + L-Idonate [cytosol]

652. L-isoleucine diffusion extracellular to periplasm (ILE_Ltex)
   L-isoleucine [extracellular space] ⇌ L-isoleucine [periplasm]

653. L-isoleucine transport via ABC system, periplasmatic (ILEabcpp)
   ATP [cytosol] + H2O [cytosol] + L-isoleucine [periplasm] → ADP [cytosol] + H+ [cytosol] + L-isoleucine [cytosol] + phosphate [cytosol]

654. L-isoleucine reversible transport via proton symport, periplasmatic (ILEt2rpp)
   H+ [periplasm] + L-isoleucine [periplasm] ⇌ H+ [cytosol] + L-isoleucine [cytosol]

655. Indomethacin Glucuronide diffusion extracellular to periplasm (IMN_GLCtex)
   Indomethacin Glucuronide [extracellular space] ⇌ Indomethacin Glucuronide [periplasm]

656. Glucuronate transport in via proton symport Indomethacin Glucuronide, periplasmatic (IMN_GLCt2pp)
   H+ [periplasm] + Indomethacin Glucuronide [periplasm] → H+ [cytosol] + Indomethacin Glucuronide [cytosol]

657. beta-glucuronidase reaction product export Indomethacin, periplasmatic (IMNtepp)
   Indomethacin [cytosol] → Indomethacin [periplasm]

658. Indomethacin diffusion extracellular to periplasm (IMNtex)
   Indomethacin [extracellular space] ⇌ Indomethacin [periplasm]

659. indole-3-acetate diffusion extracellular to periplasm (IND3ACtex)
   indole-3-acetate [extracellular space] ⇌ indole-3-acetate [periplasm]

660. Indole-3-acetate transport in via proton symport reversible, periplasmatic (IND3ACt2rpp)
   H+ [periplasm] + indole-3-acetate [periplasm] ⇌ H+ [cytosol] + indole-3-acetate [cytosol]

661. Indole diffusion extracellular to periplasm (INDOLEtex)
   Indole [extracellular space] ⇌ Indole [periplasm]

662. Indole transport via proton symport, reversible, periplasmatic (INDOLEt2rpp)
   H+ [periplasm] + Indole [periplasm] ⇌ H+ [cytosol] + Indole [cytosol]

663. Inosine diffusion extracellular to periplasm (INStex)
   Inosine [extracellular space] ⇌ Inosine [periplasm]

664. Inosine Transport in via Proton Symport, Reversible, periplasmatic (INSt2pp)
   H+ [periplasm] + Inosine [periplasm] ⇌ H+ [cytosol] + Inosine [cytosol]

665. Indanyl Glucuronide M1 diffusion extracellular to periplasm (INV_M1tex)
   Indanyl Glucuronide M1 [extracellular space] ⇌ Indanyl Glucuronide M1 [periplasm]

666. Glucuronate transport in via proton symport Indanyl Glucuronide M1, periplasmatic (INV_M1t2pp)
   H+ [periplasm] + Indanyl Glucuronide M1 [periplasm] → H+ [cytosol] + Indanyl Glucuronide M1 [cytosol]

667. beta-glucuronidase reaction product export Indinavir, periplasmatic (INVtepp)
   Indinavir [cytosol] → Indinavir [periplasm]

668. Indinavir diffusion extracellular to periplasm (INVtex)
   Indinavir [extracellular space] ⇌ Indinavir [periplasm]

669. Isethionic acid diffusion extracellular to periplasm (ISETACtex)
   Isethionic acid [extracellular space] ⇌ Isethionic acid [periplasm]

670. isethionate transport via ABC system, periplasmatic (ISETACabcpp)
   ATP [cytosol] + H2O [cytosol] + Isethionic acid [periplasm] → ADP [cytosol] + H+ [cytosol] + Isethionic acid [cytosol] + phosphate [cytosol]

671. Isoniazid diffusion extracellular to periplasm (ISNZDtex)
   Isoniazid [extracellular space] ⇌ Isoniazid [periplasm]

672. Isoniazid permease, periplasmatic (ISNZDppp)
   Isoniazid [periplasm] ⇌ Isoniazid [cytosol]

673. Isosorbide 5-Mononitrate 2-Beta-D-Glucuronide diffusion extracellular to periplasm (ISOSORBIDE_5MN_GLCtex)
   Isosorbide 5-Mononitrate 2-Beta-D-Glucuronide [extracellular space] ⇌ Isosorbide 5-Mononitrate 2-Beta-D-Glucuronide [periplasm]

674. Glucuronate transport in via proton symport Isosorbide 5-Mononitrate 2-Beta-D-Glucuronide, periplasmatic (ISOSORBIDE_5MN_GLCt2pp)
   H+ [periplasm] + Isosorbide 5-Mononitrate 2-Beta-D-Glucuronide [periplasm] → H+ [cytosol] + Isosorbide 5-Mononitrate 2-Beta-D-Glucuronide [cytosol]

675. beta-glucuronidase reaction product export Isosorbide 5-Mononitrate, periplasmatic (ISOSORBIDE_5MNtepp)
   Isosorbide 5-Mononitrate [cytosol] → Isosorbide 5-Mononitrate [periplasm]

676. Isosorbide 5-Mononitrate  diffusion extracellular to periplasm (ISOSORBIDE_5MNtex)
   Isosorbide 5-Mononitrate [extracellular space] ⇌ Isosorbide 5-Mononitrate [periplasm]

677. Ketoprofen Glucuronide diffusion extracellular to periplasm (KPROFEN_GLCtex)
   Ketoprofen Glucuronide [extracellular space] ⇌ Ketoprofen Glucuronide [periplasm]

678. Glucuronate transport in via proton symport Ketoprofen Glucuronide, periplasmatic (KPROFEN_GLCt2pp)
   H+ [periplasm] + Ketoprofen Glucuronide [periplasm] → H+ [cytosol] + Ketoprofen Glucuronide [cytosol]

679. beta-glucuronidase reaction product export Ketoprofen (2-(3-Benzoylphenyl)Propionic Acid), periplasmatic (KPROFENtepp)
   Ketoprofen (2-(3-Benzoylphenyl)Propionic Acid) [cytosol] → Ketoprofen (2-(3-Benzoylphenyl)Propionic Acid) [periplasm]

680. Ketoprofen (2-(3-Benzoylphenyl)Propionic Acid) diffusion extracellular to periplasm (KPROFENtex)
   Ketoprofen (2-(3-Benzoylphenyl)Propionic Acid) [extracellular space] ⇌ Ketoprofen (2-(3-Benzoylphenyl)Propionic Acid) [periplasm]

681. potassium diffusion extracellular to periplasm (Ktex)
   potassium [extracellular space] ⇌ potassium [periplasm]

682. potassium transport via uniport reversible (facilitated diffusion), periplasmatic (Kt1rpp)
   potassium [periplasm] ⇌ potassium [cytosol]

683. potassium proton antiporter irreversible, periplasmatic (Kt3pp)
   H+ [periplasm] + potassium [cytosol] → H+ [cytosol] + potassium [periplasm]

684. Lactulose diffusion extracellular to periplasm (LACTLtex)
   Lactulose [extracellular space] ⇌ Lactulose [periplasm]

685. Lactulose transport via proton symport, periplasmatic (LACTLtpp)
   H+ [periplasm] + Lactulose [periplasm] ⇌ H+ [cytosol] + Lactulose [cytosol]

686. D-lactate diffusion extracellular to periplasm (LAC_Dtex)
   D-lactate [extracellular space] ⇌ D-lactate [periplasm]

687. D-Lactate Transport via Proton Symport, periplasmatic (D_LACt2pp)
   H+ [periplasm] + D-lactate [periplasm] ⇌ H+ [cytosol] + D-lactate [cytosol]

688. L-lactate diffusion extracellular to periplasm (LAC_Ltex)
   L-lactate [extracellular space] ⇌ L-lactate [periplasm]

689. L-Lactate Reversible Transport via Proton Symport, periplasmatic (L_LACt2rpp)
   H+ [periplasm] + L-lactate [periplasm] ⇌ H+ [cytosol] + L-lactate [cytosol]

690. Lactose diffusion extracellular to periplasm (LCTStex)
   Lactose [extracellular space] ⇌ Lactose [periplasm]

691. lactose transport via ABC system (import), periplasmatic (LCTSabcpp)
   ATP [cytosol] + H2O [cytosol] + Lactose [periplasm] → ADP [cytosol] + H+ [cytosol] + Lactose [cytosol] + phosphate [cytosol]

692. Lactose transport via proton symport, periplasmatic (LCTStpp)
   H+ [periplasm] + Lactose [periplasm] ⇌ H+ [cytosol] + Lactose [cytosol]

693. L-cysteate(1-) diffusion extracellular to periplasm (LCYSTtex)
   L-cysteate(1-) [extracellular space] ⇌ L-cysteate(1-) [periplasm]

694. L-cysteate transport via ABC system, periplasmatic (LCYSTabcpp)
   L-cysteate(1-) [periplasm] + ATP [cytosol] + H2O [cytosol] → L-cysteate(1-) [cytosol] + ADP [cytosol] + H+ [cytosol] + phosphate [cytosol]

695. L-leucine diffusion extracellular to periplasm (LEU_Ltex)
   L-leucine [extracellular space] ⇌ L-leucine [periplasm]

696. L-leucine transport via ABC system, periplasmatic (LEUabcpp)
   ATP [cytosol] + H2O [cytosol] + L-leucine [periplasm] → ADP [cytosol] + H+ [cytosol] + L-leucine [cytosol] + phosphate [cytosol]

697. L-leucine reversible transport via proton symport, periplasmatic (LEUt2rpp)
   H+ [periplasm] + L-leucine [periplasm] ⇌ H+ [cytosol] + L-leucine [cytosol]

698. beta-glucuronidase reaction product export Losartan-E3174/ losartan-M6, periplasmatic (LST4EXPtepp)
   Losartan-E3174/ losartan-M6 [cytosol] → Losartan-E3174/ losartan-M6 [periplasm]

699. Losartan-E3174/ losartan-M6 diffusion extracellular to periplasm (LST4EXPtex)
   Losartan-E3174/ losartan-M6 [extracellular space] ⇌ Losartan-E3174/ losartan-M6 [periplasm]

700. Losartan-N1-glucuronide diffusion extracellular to periplasm (LSTN1GLUCtex)
   Losartan-N1-glucuronide [extracellular space] ⇌ Losartan-N1-glucuronide [periplasm]

701. Glucuronate transport in via proton symport Losartan-N1-glucuronide, periplasmatic (LSTN1GLUCt2pp)
   H+ [periplasm] + Losartan-N1-glucuronide [periplasm] → H+ [cytosol] + Losartan-N1-glucuronide [cytosol]

702. Losartan-M4 (glucuronide derivative) diffusion extracellular to periplasm (LSTNM4tex)
   Losartan-M4 (glucuronide derivative) [extracellular space] ⇌ Losartan-M4 (glucuronide derivative) [periplasm]

703. Glucuronate transport in via proton symport Losartan-M4 (glucuronide derivative), periplasmatic (LSTNM4t2pp)
   H+ [periplasm] + Losartan-M4 (glucuronide derivative) [periplasm] → H+ [cytosol] + Losartan-M4 (glucuronide derivative) [cytosol]

704. Losartan-N2-glucuronide / Losartan-M7 diffusion extracellular to periplasm (LSTNM7tex)
   Losartan-N2-glucuronide / Losartan-M7 [extracellular space] ⇌ Losartan-N2-glucuronide / Losartan-M7 [periplasm]

705. Glucuronate transport in via proton symport Losartan-N2-glucuronide / Losartan-M7, periplasmatic (LSTNM7t2pp)
   H+ [periplasm] + Losartan-N2-glucuronide / Losartan-M7 [periplasm] → H+ [cytosol] + Losartan-N2-glucuronide / Losartan-M7 [cytosol]

706. beta-glucuronidase reaction product export Losartan, periplasmatic (LSTNtepp)
   Losartan [cytosol] → Losartan [periplasm]

707. Losartan diffusion extracellular to periplasm (LSTNtex)
   Losartan [extracellular space] ⇌ Losartan [periplasm]

708. Glycodeoxycholic Acid diffusion extracellular to periplasm (M01989tex)
   Glycodeoxycholic Acid [extracellular space] ⇌ Glycodeoxycholic Acid [periplasm]

709. Maltohexaose diffusion extracellular to periplasm (MALTHXtex)
   Maltohexaose [extracellular space] ⇌ Maltohexaose [periplasm]

710. maltohexaose transport via ABC system, periplasmatic (MALTHXabcpp)
   ATP [cytosol] + H2O [cytosol] + Maltohexaose [periplasm] → ADP [cytosol] + H+ [cytosol] + Maltohexaose [cytosol] + phosphate [cytosol]

711. maltotriose diffusion extracellular to periplasm (MALTTRtex)
   maltotriose [extracellular space] ⇌ maltotriose [periplasm]

712. Maltotriose transport via ABC system, periplasmatic (MALTTRabcpp), EC 3.6.3
   ATP [cytosol] + H2O [cytosol] + maltotriose [periplasm] → ADP [cytosol] + H+ [cytosol] + maltotriose [cytosol] + phosphate [cytosol]

713. Maltose diffusion extracellular to periplasm (MALTtex)
   Maltose [extracellular space] ⇌ Maltose [periplasm]

714. maltose transport via ABC system, periplasmatic (MALTabcpp), EC 3.6.3.19
   ATP [cytosol] + H2O [cytosol] + Maltose [periplasm] → ADP [cytosol] + H+ [cytosol] + Maltose [cytosol] + phosphate [cytosol]

715. maltose transport via PEP:Pyr PTS, periplasmatic (MALTptspp)
   Maltose [periplasm] + Phosphoenolpyruvate [cytosol] → Maltose 6-phosphate [cytosol] + Pyruvate [cytosol]

716. (S)-malate(2-) diffusion extracellular to periplasm (MAL_Ltex)
   L-malate [extracellular space] ⇌ L-malate [periplasm]

717. Malate transport via proton symport (2 H), periplasmatic (MALt2_2pp)
   2 H+ [periplasm] + L-malate [periplasm] → 2 H+ [cytosol] + L-malate [cytosol]

718. L-malate reversible transport via proton symport, periplasmatic (MALt2rpp)
   H+ [periplasm] + L-malate [periplasm] ⇌ H+ [cytosol] + L-malate [cytosol]

719. D-Mannose 6-phosphate diffusion extracellular to periplasm (MAN6Ptex)
   D-Mannose 6-phosphate [extracellular space] ⇌ D-Mannose 6-phosphate [periplasm]

720. Mannose-6-phosphate transport via phosphate antiport, periplasmatic (MAN6Pt6_2pp)
   D-Mannose 6-phosphate [periplasm] + 2 phosphate [cytosol] → D-Mannose 6-phosphate [cytosol] + 2 phosphate [periplasm]

721. mannotriose (beta-1,4) diffusion extracellular to periplasm (MANTRtex)
   mannotriose (beta-1,4) [extracellular space] ⇌ mannotriose (beta-1,4) [periplasm]

722. mannotriose transport via ABC transporter, periplasmatic (MANTRabcpp)
   ATP [cytosol] + H2O [cytosol] + mannotriose (beta-1,4) [periplasm] → ADP [cytosol] + H+ [cytosol] + mannotriose (beta-1,4) [cytosol] + phosphate [cytosol]

723. D-Mannose diffusion extracellular to periplasm (MANtex)
   D-Mannose [extracellular space] ⇌ D-Mannose [periplasm]

724. mannose transport via ABC transporter, periplasmatic (MANabcpp)
   ATP [cytosol] + H2O [cytosol] + D-Mannose [periplasm] → ADP [cytosol] + H+ [cytosol] + D-Mannose [cytosol] + phosphate [cytosol]

725. D-mannose transport via PEP:Pyr PTS, periplasmatic (MANptspp)
   D-Mannose [periplasm] + Phosphoenolpyruvate [cytosol] → D-Mannose 6-phosphate [cytosol] + Pyruvate [cytosol]

726. Midazolam-Glucuronide diffusion extracellular to periplasm (MDZGLCtex)
   Midazolam-Glucuronide [extracellular space] ⇌ Midazolam-Glucuronide [periplasm]

727. Glucuronate transport in via proton symport Midazolam-glucuronide, periplasmatic (MDZGLCt2pp)
   H+ [periplasm] + Midazolam-Glucuronide [periplasm] → H+ [cytosol] + Midazolam-Glucuronide [cytosol]

728. Midazolam Glucuronide diffusion extracellular to periplasm (MDZ_GLCtex)
   Midazolam Glucuronide [extracellular space] ⇌ Midazolam Glucuronide [periplasm]

729. Glucuronate transport in via proton symport Midazolam Glucuronide, periplasmatic (MDZ_GLCt2pp)
   H+ [periplasm] + Midazolam Glucuronide [periplasm] → H+ [cytosol] + Midazolam Glucuronide [cytosol]

730. beta-glucuronidase reaction product export Midazolam, periplasmatic (MDZtepp)
   Midazolam [cytosol] → Midazolam [periplasm]

731. Midazolam diffusion extracellular to periplasm (MDZtex)
   Midazolam [extracellular space] ⇌ Midazolam [periplasm]

732. methanol diffusion extracellular to periplasm (MEOHtex)
   methanol [extracellular space] ⇌ methanol [periplasm]

733. Methanol Diffusion, periplasmatic (MEOHt2pp)
   methanol [periplasm] ⇌ methanol [cytosol]

734. L-methionyl-L-alanine diffusion extracellular to periplasm (METALAtex)
   L-methionyl-L-alanine [extracellular space] ⇌ L-methionyl-L-alanine [periplasm]

735. L-methionyl-L-alanine transport via ABC system, periplasmatic (METALAabcpp)
   ATP [cytosol] + H2O [cytosol] + L-methionyl-L-alanine [periplasm] → ADP [cytosol] + H+ [cytosol] + L-methionyl-L-alanine [cytosol] + phosphate [cytosol]

736. L-methionine-R-sulfoxide diffusion extracellular to periplasm (METSOX_R_Ltex)
   L-methionine-R-sulfoxide [extracellular space] ⇌ L-methionine-R-sulfoxide [periplasm]

737. L-methionine R-oxide transport via ABC system, periplasmatic (METSOX2abcpp)
   ATP [cytosol] + H2O [cytosol] + L-methionine-R-sulfoxide [periplasm] → ADP [cytosol] + H+ [cytosol] + L-methionine-R-sulfoxide [cytosol] + phosphate [cytosol]

738. L-Methionine Sulfoxide diffusion extracellular to periplasm (METSOX_S_Ltex)
   L-Methionine Sulfoxide [extracellular space] ⇌ L-Methionine Sulfoxide [periplasm]

739. L-methionine S-oxide transport via ABC system, periplasmatic (METSOX1abcpp)
   ATP [cytosol] + H2O [cytosol] + L-Methionine Sulfoxide [periplasm] → ADP [cytosol] + H+ [cytosol] + L-Methionine Sulfoxide [cytosol] + phosphate [cytosol]

740. D-Methionine diffusion extracellular to periplasm (MET_Dtex)
   D-Methionine [extracellular space] ⇌ D-Methionine [periplasm]

741. D-methionine transport via ABC system, periplasmatic (METDabcpp)
   ATP [cytosol] + H2O [cytosol] + D-Methionine [periplasm] → ADP [cytosol] + H+ [cytosol] + D-Methionine [cytosol] + phosphate [cytosol]

742. L-methionine diffusion extracellular to periplasm (MET_Ltex)
   L-methionine [extracellular space] ⇌ L-methionine [periplasm]

743. L-methionine transport via ABC system, periplasmatic (METabcpp)
   ATP [cytosol] + H2O [cytosol] + L-methionine [periplasm] → ADP [cytosol] + H+ [cytosol] + L-methionine [cytosol] + phosphate [cytosol]

744. magnesium diffusion extracellular to periplasm (MG2tex)
   magnesium [extracellular space] ⇌ magnesium [periplasm]

745. magnesium transport via ABC system, periplasmatic (MG2abcpp)
   ATP [cytosol] + H2O [cytosol] + magnesium [periplasm] → ADP [cytosol] + H+ [cytosol] + magnesium [cytosol] + phosphate [cytosol]

746. magnesium transport in/out via permease (no H+), periplasmatic (MGt5pp)
   magnesium [cytosol] ⇌ magnesium [periplasm]

747. Misonidazole Glucuronide diffusion extracellular to periplasm (MISO_GLCtex)
   Misonidazole Glucuronide [extracellular space] ⇌ Misonidazole Glucuronide [periplasm]

748. Glucuronate transport in via proton symport Misonidazole Glucuronide, periplasmatic (MISO_GLCt2pp)
   H+ [periplasm] + Misonidazole Glucuronide [periplasm] → H+ [cytosol] + Misonidazole Glucuronide [cytosol]

749. beta-glucuronidase reaction product export Misonidazole, periplasmatic (MISOtepp)
   Misonidazole [cytosol] → Misonidazole [periplasm]

750. Misonidazole diffusion extracellular to periplasm (MISOtex)
   Misonidazole [extracellular space] ⇌ Misonidazole [periplasm]

751. Menaquinone Secretion/ Uptake (Menaquinone 8), periplasmatic (MK8tpp)
   Menaquinone 8 [cytosol] ⇌ Menaquinone 8 [periplasm]

752. Menaquinone 8 diffusion extracellular to periplasm (MQN8tex)
   Menaquinone 8 [extracellular space] ⇌ Menaquinone 8 [periplasm]

753. Mn2+ diffusion extracellular to periplasm (MN2tex)
   Mn2+ [extracellular space] ⇌ Mn2+ [periplasm]

754. manganese transport via ABC system, periplasmatic (MNabcpp)
   ATP [cytosol] + H2O [cytosol] + Mn2+ [periplasm] → ADP [cytosol] + H+ [cytosol] + Mn2+ [cytosol] + phosphate [cytosol]

755. manganese transport in via proton symport, periplasmatic (MNt2pp)
   H+ [periplasm] + Mn2+ [periplasm] → H+ [cytosol] + Mn2+ [cytosol]

756. D-Mannitol diffusion extracellular to periplasm (MNLtex)
   D-Mannitol [extracellular space] ⇌ D-Mannitol [periplasm]

757. mannitol transport via PEP:Pyr PTS, periplasmatic (MNLptspp)
   D-Mannitol [periplasm] + Phosphoenolpyruvate [cytosol] → D-Mannitol 1-phosphate [cytosol] + Pyruvate [cytosol]

758. 3-(n-Morpholino)Propanesulfonic Acid diffusion extracellular to periplasm (MOPStex)
   3-(n-Morpholino)Propanesulfonic Acid [extracellular space] ⇌ 3-(n-Morpholino)Propanesulfonic Acid [periplasm]

759. MOPS transport via ABC system, periplasmatic (MOPSabcpp)
   ATP [cytosol] + H2O [cytosol] + 3-(n-Morpholino)Propanesulfonic Acid [periplasm] → ADP [cytosol] + H+ [cytosol] + 3-(n-Morpholino)Propanesulfonic Acid [cytosol] + phosphate [cytosol]